Fatty acid metabolism in Toxoplasma gondii ME49
Subsystem of model_Tgondii_sampler (BioSystemsUM/merlinv4_paper), a genome-scale metabolic model of Toxoplasma gondii ME49. It holds 80 reactions and 37 genes.

1. ATP + Acetyl-CoA + HCO3- <=> ADP + Orthophosphate + Malonyl-CoA, EC 6.4.1.2
   ATP + HCO3- + Acetyl-CoA <=> ADP + Malonyl-CoA + Orthophosphate  (inside)
   Genes: ACC1 [TGME49_221320] or ACC2 [TGME49_218560]
   KEGG R00742

2. Malonyl-CoA + Acyl-carrier protein <=> CoA + Malonyl-[acyl-carrier protein], EC 2.3.1.86, 2.3.1.85, 2.3.1.39
   Acyl-carrier protein + Malonyl-CoA <=> Malonyl-[acyl-carrier protein] + CoA  (inside)
   Genes: TGME49_225990
   KEGG R01626

3. Acetyl-[acyl-carrier protein] + Malonyl-[acyl-carrier protein] <=> Acetoacetyl-[acp] + CO2 + Acyl-carrier protein, EC 2.3.1.179, 2.3.1.86, 2.3.1.85, 2.3.1.41
   Acetyl-[acyl-carrier protein] + Malonyl-[acyl-carrier protein] <=> Acyl-carrier protein + Acetoacetyl-[acp] + CO2  (inside)
   Genes: TGME49_293590
   KEGG R04355

4. Hexadecanoyl-[acp] + CoA <=> Palmitoyl-CoA + Acyl-carrier protein, EC 2.3.1.86
   Hexadecanoyl-[acp] + CoA <=> Acyl-carrier protein + Palmitoyl-CoA  (inside)
   Genes: TGME49_234460
   KEGG R10700

5. Palmitoyl-CoA + H2O <=> CoA + Hexadecanoic acid, EC 3.1.2.22, 3.1.2.2
   H2O + Palmitoyl-CoA <=> Hexadecanoic acid + CoA  (inside)
   Genes: TGME49_262490 or TGME49_223510
   KEGG R01274

6. ATP + Hexadecanoic acid + CoA <=> AMP + Palmitoyl-CoA + Diphosphate, EC 6.2.1.3
   ATP + Hexadecanoic acid + CoA <=> Diphosphate + AMP + Palmitoyl-CoA  (inside)
   Genes: TGME49_310080 or TGME49_243800 or TGME49_247760 or TGME49_297220 or TGME49_310150
   KEGG R01280

7. Palmitoyl-CoA + FAD <=> trans-Hexadec-2-enoyl-CoA + FADH2, EC 1.3.8.7, 1.3.8.8, 1.3.8.9, 1.3.3.6
   FAD + Palmitoyl-CoA <=> trans-Hexadec-2-enoyl-CoA + FADH2  (inside)
   Genes: TGME49_247500 or TGME49_315480
   KEGG R01279

8. (S)-3-Hydroxyhexadecanoyl-CoA <=> trans-Hexadec-2-enoyl-CoA + H2O, EC 4.2.1.74, 4.2.1.17
   (S)-3-Hydroxyhexadecanoyl-CoA <=> H2O + trans-Hexadec-2-enoyl-CoA  (inside)
   Genes: TGME49_242390 or TGME49_317705
   KEGG R04738

9. Palmitoyl-CoA + NADP+ <=> trans-Hexadec-2-enoyl-CoA + NADPH + H+, EC 1.3.1.38, 1.3.1.8
   NADP+ + Palmitoyl-CoA <=> H+ + trans-Hexadec-2-enoyl-CoA + NADPH  (inside)
   Genes: TGME49_289240
   KEGG R01278

10. Malonyl-CoA + Palmitoyl-CoA <=> 3-Oxostearoyl-CoA + CoA + CO2, EC 2.3.1.199
   Malonyl-CoA + Palmitoyl-CoA <=> CO2 + 3-Oxostearoyl-CoA + CoA  (inside)
   Genes: TGME49_242380 or TGME49_300160 or TGME49_253880 or TGME49_205350
   KEGG R07758

11. Butyryl-[acp] + Malonyl-[acyl-carrier protein] <=> 3-Oxohexanoyl-[acp] + CO2 + Acyl-carrier protein, EC 2.3.1.179, 2.3.1.86, 2.3.1.85, 2.3.1.41
   Butyryl-[acp] + Malonyl-[acyl-carrier protein] <=> Acyl-carrier protein + 3-Oxohexanoyl-[acp] + CO2  (inside)
   Genes: TGME49_293590
   KEGG R04952

12. Hexadecanoyl-[acp] + Malonyl-[acyl-carrier protein] <=> 3-Oxostearoyl-[acp] + Acyl-carrier protein + CO2, EC 2.3.1.199, 2.3.1.179, 2.3.1.41
   Hexadecanoyl-[acp] + Malonyl-[acyl-carrier protein] <=> Acyl-carrier protein + 3-Oxostearoyl-[acp] + CO2  (inside)
   Genes: TGME49_205350 or TGME49_300160 or TGME49_293590 or TGME49_253880 or TGME49_242380 or TGME49_267730
   KEGG R07762

13. Acetyl-CoA + Acyl-carrier protein <=> CoA + Acetyl-[acyl-carrier protein], EC 2.3.1.86, 2.3.1.85, 2.3.1.38
   Acyl-carrier protein + Acetyl-CoA <=> Acetyl-[acyl-carrier protein] + CoA  (inside)
   Genes: TGME49_234460
   KEGG R01624

14. Tetradecanoyl-[acp] + Malonyl-[acyl-carrier protein] <=> 3-Oxohexadecanoyl-[acp] + CO2 + Acyl-carrier protein, EC 2.3.1.179, 2.3.1.86, 2.3.1.85, 2.3.1.41
   Tetradecanoyl-[acp] + Malonyl-[acyl-carrier protein] <=> 3-Oxohexadecanoyl-[acp] + Acyl-carrier protein + CO2  (inside)
   Genes: TGME49_293590
   KEGG R04968

15. Dodecanoyl-[acyl-carrier protein] + Malonyl-[acyl-carrier protein] <=> 3-Oxotetradecanoyl-[acp] + CO2 + Acyl-carrier protein, EC 2.3.1.179, 2.3.1.86, 2.3.1.85, 2.3.1.41
   Malonyl-[acyl-carrier protein] + Dodecanoyl-[acyl-carrier protein] <=> Acyl-carrier protein + 3-Oxotetradecanoyl-[acp] + CO2  (inside)
   Genes: TGME49_293590
   KEGG R04726

16. Hexanoyl-[acp] + Malonyl-[acyl-carrier protein] <=> 3-Oxooctanoyl-[acp] + CO2 + Acyl-carrier protein, EC 2.3.1.179, 2.3.1.86, 2.3.1.85, 2.3.1.41
   Hexanoyl-[acp] + Malonyl-[acyl-carrier protein] <=> 3-Oxooctanoyl-[acp] + Acyl-carrier protein + CO2  (inside)
   Genes: TGME49_293590
   KEGG R04957

17. Decanoyl-[acp] + Malonyl-[acyl-carrier protein] <=> 3-Oxododecanoyl-[acp] + CO2 + Acyl-carrier protein, EC 2.3.1.179, 2.3.1.86, 2.3.1.85, 2.3.1.41
   Decanoyl-[acp] + Malonyl-[acyl-carrier protein] <=> Acyl-carrier protein + 3-Oxododecanoyl-[acp] + CO2  (inside)
   Genes: TGME49_293590
   KEGG R04963

18. Octanoyl-[acp] + Malonyl-[acyl-carrier protein] <=> 3-Oxodecanoyl-[acp] + CO2 + Acyl-carrier protein, EC 2.3.1.179, 2.3.1.86, 2.3.1.85, 2.3.1.41
   Malonyl-[acyl-carrier protein] + Octanoyl-[acp] <=> Acyl-carrier protein + CO2 + 3-Oxodecanoyl-[acp]  (inside)
   Genes: TGME49_293590
   KEGG R04960

19. (3R)-3-Hydroxydecanoyl-[acyl-carrier protein] + NADP+ <=> 3-Oxodecanoyl-[acp] + NADPH, EC 1.1.1.100, 2.3.1.86, 2.3.1.85
   NADP+ + (3R)-3-Hydroxydecanoyl-[acyl-carrier protein] <=> NADPH + 3-Oxodecanoyl-[acp]  (inside)
   Genes: TGME49_217740
   KEGG R04534

20. (R)-3-Hydroxydodecanoyl-[acp] + NADP+ <=> 3-Oxododecanoyl-[acp] + NADPH + H+, EC 1.1.1.100, 2.3.1.86, 2.3.1.85
   NADP+ + (R)-3-Hydroxydodecanoyl-[acp] <=> 3-Oxododecanoyl-[acp] + H+ + NADPH  (inside)
   Genes: TGME49_217740
   KEGG R04964

21. (3R)-3-Hydroxyoctanoyl-[acyl-carrier protein] + NADP+ <=> 3-Oxooctanoyl-[acp] + NADPH + H+, EC 1.1.1.100, 2.3.1.86, 2.3.1.85
   NADP+ + (3R)-3-Hydroxyoctanoyl-[acyl-carrier protein] <=> 3-Oxooctanoyl-[acp] + H+ + NADPH  (inside)
   Genes: TGME49_217740
   KEGG R04536

22. (3R)-3-Hydroxytetradecanoyl-[acyl-carrier protein] + NADP+ <=> 3-Oxotetradecanoyl-[acp] + NADPH + H+, EC 1.1.1.100, 2.3.1.86, 2.3.1.85
   NADP+ + (3R)-3-Hydroxytetradecanoyl-[acyl-carrier protein] <=> H+ + NADPH + 3-Oxotetradecanoyl-[acp]  (inside)
   Genes: TGME49_217740
   KEGG R04566

23. (3R)-3-Hydroxypalmitoyl-[acyl-carrier protein] + NADP+ <=> 3-Oxohexadecanoyl-[acp] + NADPH + H+, EC 1.1.1.100, 2.3.1.86, 2.3.1.85
   NADP+ + (3R)-3-Hydroxypalmitoyl-[acyl-carrier protein] <=> 3-Oxohexadecanoyl-[acp] + H+ + NADPH  (inside)
   Genes: TGME49_217740
   KEGG R04543

24. 3-Oxostearoyl-[acp] + NADPH + H+ <=> (R)-3-Hydroxyoctadecanoyl-[acp] + NADP+, EC 1.1.1.100
   H+ + NADPH + 3-Oxostearoyl-[acp] <=> (R)-3-Hydroxyoctadecanoyl-[acp] + NADP+  (inside)
   Genes: TGME49_269120 or TGME49_326200 or TGME49_313050 or TGME49_217740 or TGME49_269400
   KEGG R07763

25. (R)-3-Hydroxyhexanoyl-[acp] + NADP+ <=> 3-Oxohexanoyl-[acp] + NADPH + H+, EC 1.1.1.100, 2.3.1.86, 2.3.1.85
   (R)-3-Hydroxyhexanoyl-[acp] + NADP+ <=> H+ + NADPH + 3-Oxohexanoyl-[acp]  (inside)
   Genes: TGME49_217740
   KEGG R04953

26. (3R)-3-Hydroxybutanoyl-[acyl-carrier protein] + NADP+ <=> Acetoacetyl-[acp] + NADPH + H+, EC 1.1.1.100, 2.3.1.86, 2.3.1.85
   NADP+ + (3R)-3-Hydroxybutanoyl-[acyl-carrier protein] <=> Acetoacetyl-[acp] + H+ + NADPH  (inside)
   Genes: TGME49_217740
   KEGG R04533

27. Acetyl-CoA + Malonyl-[acyl-carrier protein] <=> Acetoacetyl-[acp] + CoA + CO2, EC 2.3.1.180
   Malonyl-[acyl-carrier protein] + Acetyl-CoA <=> Acetoacetyl-[acp] + CO2 + CoA  (inside)
   Genes: TGME49_231890
   KEGG R10707

28. (S)-Hydroxyhexanoyl-CoA <=> trans-Hex-2-enoyl-CoA + H2O, EC 4.2.1.74, 4.2.1.17
   (S)-Hydroxyhexanoyl-CoA <=> H2O + trans-Hex-2-enoyl-CoA  (inside)
   Genes: TGME49_317705 or TGME49_242390
   KEGG R04749

29. trans-Hex-2-enoyl-CoA + NADPH + H+ <=> Hexanoyl-CoA + NADP+, EC 1.3.1.38, 1.3.1.8
   trans-Hex-2-enoyl-CoA + H+ + NADPH <=> Hexanoyl-CoA + NADP+  (inside)
   Genes: TGME49_289240
   KEGG R06985

30. Hexanoyl-CoA + FAD <=> trans-Hex-2-enoyl-CoA + FADH2, EC 1.3.8.5, 1.3.8.1, 1.3.8.7, 1.3.8.8, 1.3.3.6
   Hexanoyl-CoA + FAD <=> trans-Hex-2-enoyl-CoA + FADH2  (inside)
   Genes: TGME49_205430 or TGME49_315480 or TGME49_266270 or TGME49_247500
   KEGG R04751

31. Hexanoyl-CoA + Acetyl-CoA <=> CoA + 3-Oxooctanoyl-CoA, EC 2.3.1.16
   Hexanoyl-CoA + Acetyl-CoA <=> 3-Oxooctanoyl-CoA + CoA  (inside)
   Genes: TGME49_273740
   KEGG R04747

32. Octanoyl-CoA + Acetyl-CoA <=> CoA + 3-Oxodecanoyl-CoA, EC 2.3.1.16
   Octanoyl-CoA + Acetyl-CoA <=> 3-Oxodecanoyl-CoA + CoA  (inside)
   Genes: TGME49_273740
   KEGG R03778

33. (6Z,9Z,12Z,15Z,18Z,21Z)-Tetracosahexaenoyl-CoA + Oxygen <=> (2E,6Z,9Z,12Z,15Z,18Z,21Z)-Tetracosaheptaenoyl-CoA + Hydrogen peroxide, EC 1.3.3.6
   Oxygen + (6Z,9Z,12Z,15Z,18Z,21Z)-Tetracosahexaenoyl-CoA <=> Hydrogen peroxide + (2E,6Z,9Z,12Z,15Z,18Z,21Z)-Tetracosaheptaenoyl-CoA  (inside)
   Genes: TGME49_315480 or TGME49_247500
   KEGG R07934

34. Lauroyl-CoA + Acetyl-CoA <=> CoA + 3-Oxotetradecanoyl-CoA, EC 2.3.1.16
   Lauroyl-CoA + Acetyl-CoA <=> 3-Oxotetradecanoyl-CoA + CoA  (inside)
   Genes: TGME49_273740
   KEGG R03858

35. Butyryl-[acp] + NAD+ <=> But-2-enoyl-[acyl-carrier protein] + NADH + H+, EC 1.3.1.9
   Butyryl-[acp] + NAD+ <=> H+ + But-2-enoyl-[acyl-carrier protein] + NADH  (inside)
   Genes: ENR [TGME49_251930]
   KEGG R04429

36. (3R)-3-Hydroxybutanoyl-[acyl-carrier protein] <=> But-2-enoyl-[acyl-carrier protein] + H2O, EC 4.2.1.59, 2.3.1.86, 2.3.1.85
   (3R)-3-Hydroxybutanoyl-[acyl-carrier protein] <=> H2O + But-2-enoyl-[acyl-carrier protein]  (inside)
   Genes: TGME49_321570
   KEGG R04428

37. Butyryl-[acp] + NADP+ <=> But-2-enoyl-[acyl-carrier protein] + NADPH + H+, EC 1.3.1.104, 1.3.1.10, 1.3.1.39, 2.3.1.86, 2.3.1.85
   Butyryl-[acp] + NADP+ <=> H+ + But-2-enoyl-[acyl-carrier protein] + NADPH  (inside)
   Genes: TGME49_234460
   KEGG R04430

38. Tetradecanoyl-CoA + Acetyl-CoA <=> CoA + 3-Oxopalmitoyl-CoA, EC 2.3.1.155, 2.3.1.16
   Tetradecanoyl-CoA + Acetyl-CoA <=> 3-Oxopalmitoyl-CoA + CoA  (inside)
   Genes: TGME49_273740
   KEGG R03991

39. Octanoyl-CoA + NADP+ <=> trans-Oct-2-enoyl-CoA + NADPH + H+, EC 1.3.1.38, 1.3.1.8
   Octanoyl-CoA + NADP+ <=> trans-Oct-2-enoyl-CoA + H+ + NADPH  (inside)
   Genes: TGME49_289240
   KEGG R03776

40. Octanoyl-CoA + FAD <=> trans-Oct-2-enoyl-CoA + FADH2, EC 1.3.8.7, 1.3.8.8, 1.3.3.6
   Octanoyl-CoA + FAD <=> trans-Oct-2-enoyl-CoA + FADH2  (inside)
   Genes: TGME49_247500 or TGME49_315480
   KEGG R03777

41. (S)-3-Hydroxyoctanoyl-CoA <=> trans-Oct-2-enoyl-CoA + H2O, EC 4.2.1.74, 4.2.1.17
   (S)-3-Hydroxyoctanoyl-CoA <=> trans-Oct-2-enoyl-CoA + H2O  (inside)
   Genes: TGME49_317705 or TGME49_242390
   KEGG R04746

42. Hexadecanoyl-[acp] + NADP+ <=> trans-Hexadec-2-enoyl-[acp] + NADPH + H+, EC 1.3.1.104, 1.3.1.10, 1.3.1.39, 2.3.1.86, 2.3.1.85
   NADP+ + Hexadecanoyl-[acp] <=> H+ + trans-Hexadec-2-enoyl-[acp] + NADPH  (inside)
   Genes: TGME49_234460
   KEGG R04970

43. Hexadecanoyl-[acp] + NAD+ <=> trans-Hexadec-2-enoyl-[acp] + NADH + H+, EC 1.3.1.9
   NAD+ + Hexadecanoyl-[acp] <=> H+ + trans-Hexadec-2-enoyl-[acp] + NADH  (inside)
   Genes: ENR [TGME49_251930]
   KEGG R04969

44. (3R)-3-Hydroxypalmitoyl-[acyl-carrier protein] <=> trans-Hexadec-2-enoyl-[acp] + H2O, EC 4.2.1.59, 2.3.1.86, 2.3.1.85
   (3R)-3-Hydroxypalmitoyl-[acyl-carrier protein] <=> H2O + trans-Hexadec-2-enoyl-[acp]  (inside)
   Genes: TGME49_321570
   KEGG R04544

45. (3R)-3-Hydroxydecanoyl-[acyl-carrier protein] <=> trans-Dec-2-enoyl-[acp] + H2O, EC 4.2.1.59, 2.3.1.86, 2.3.1.85
   (3R)-3-Hydroxydecanoyl-[acyl-carrier protein] <=> H2O + trans-Dec-2-enoyl-[acp]  (inside)
   Genes: TGME49_321570
   KEGG R04535

46. Decanoyl-[acp] + NADP+ <=> trans-Dec-2-enoyl-[acp] + NADPH + H+, EC 1.3.1.104, 1.3.1.10, 1.3.1.39, 2.3.1.86, 2.3.1.85
   Decanoyl-[acp] + NADP+ <=> H+ + NADPH + trans-Dec-2-enoyl-[acp]  (inside)
   Genes: TGME49_234460
   KEGG R04962

47. Decanoyl-[acp] + NAD+ <=> trans-Dec-2-enoyl-[acp] + NADH + H+, EC 1.3.1.9
   Decanoyl-[acp] + NAD+ <=> H+ + NADH + trans-Dec-2-enoyl-[acp]  (inside)
   Genes: ENR [TGME49_251930]
   KEGG R04961

48. Tetradecanoyl-CoA + FAD <=> trans-Tetradec-2-enoyl-CoA + FADH2, EC 1.3.8.7, 1.3.8.8, 1.3.8.9, 1.3.3.6
   FAD + Tetradecanoyl-CoA <=> trans-Tetradec-2-enoyl-CoA + FADH2  (inside)
   Genes: TGME49_247500 or TGME49_315480
   KEGG R03990

49. Tetradecanoyl-CoA + NADP+ <=> trans-Tetradec-2-enoyl-CoA + NADPH + H+, EC 1.3.1.38, 1.3.1.8
   NADP+ + Tetradecanoyl-CoA <=> H+ + NADPH + trans-Tetradec-2-enoyl-CoA  (inside)
   Genes: TGME49_289240
   KEGG R03989

50. (S)-3-Hydroxytetradecanoyl-CoA <=> trans-Tetradec-2-enoyl-CoA + H2O, EC 4.2.1.74, 4.2.1.17
   (S)-3-Hydroxytetradecanoyl-CoA <=> H2O + trans-Tetradec-2-enoyl-CoA  (inside)
   Genes: TGME49_317705 or TGME49_242390
   KEGG R04740

51. (4Z,7Z,10Z,13Z,16Z)-Docosapentaenoyl-CoA + Acetyl-CoA <=> CoA + (6Z,9Z,12Z,15Z,18Z)-3-Oxotetracosapentaenoyl-CoA, EC 2.3.1.176, 2.3.1.16
   (4Z,7Z,10Z,13Z,16Z)-Docosapentaenoyl-CoA + Acetyl-CoA <=> (6Z,9Z,12Z,15Z,18Z)-3-Oxotetracosapentaenoyl-CoA + CoA  (inside)
   Genes: TGME49_273740
   KEGG R07953

52. (4Z,7Z,10Z,13Z,16Z,19Z)-Docosahexaenoyl-CoA + Acetyl-CoA <=> CoA + (6Z,9Z,12Z,15Z,18Z,21Z)-3-Oxotetracosahexaenoyl-CoA, EC 2.3.1.176, 2.3.1.16
   (4Z,7Z,10Z,13Z,16Z,19Z)-Docosahexaenoyl-CoA + Acetyl-CoA <=> (6Z,9Z,12Z,15Z,18Z,21Z)-3-Oxotetracosahexaenoyl-CoA + CoA  (inside)
   Genes: TGME49_273740
   KEGG R07937

53. Lauroyl-CoA + NADP+ <=> 2-trans-Dodecenoyl-CoA + NADPH + H+, EC 1.3.1.38, 1.3.1.8
   NADP+ + Lauroyl-CoA <=> H+ + NADPH + 2-trans-Dodecenoyl-CoA  (inside)
   Genes: TGME49_289240
   KEGG R03856

54. Lauroyl-CoA + FAD <=> 2-trans-Dodecenoyl-CoA + FADH2, EC 1.3.8.7, 1.3.8.8, 1.3.3.6
   FAD + Lauroyl-CoA <=> FADH2 + 2-trans-Dodecenoyl-CoA  (inside)
   Genes: TGME49_315480 or TGME49_247500
   KEGG R03857

55. (S)-3-Hydroxydodecanoyl-CoA <=> 2-trans-Dodecenoyl-CoA + H2O, EC 4.2.1.74, 4.2.1.17
   (S)-3-Hydroxydodecanoyl-CoA <=> H2O + 2-trans-Dodecenoyl-CoA  (inside)
   Genes: TGME49_242390 or TGME49_317705
   KEGG R04170

56. 3-Hydroxyoctadecanoyl-CoA <=> (2E)-Octadecenoyl-CoA + H2O, EC 4.2.1.134
   3-Hydroxyoctadecanoyl-CoA <=> H2O + (2E)-Octadecenoyl-CoA  (inside)
   Genes: TGME49_311290
   KEGG R07760

57. (2E)-Octadecenoyl-CoA + NADPH + H+ <=> Stearoyl-CoA + NADP+, EC 1.3.1.93
   H+ + NADPH + (2E)-Octadecenoyl-CoA <=> NADP+ + Stearoyl-CoA  (inside)
   Genes: TGME49_285240
   KEGG R07761

58. Stearoyl-CoA + 2 Ferrocytochrome b5 + Oxygen + 2 H+ <=> Oleoyl-CoA + 2 Ferricytochrome b5 + 2 H2O, EC 1.14.19.1
   Oxygen + 2 H+ + 2 Ferrocytochrome b5 + Stearoyl-CoA <=> 2 H2O + Oleoyl-CoA + 2 Ferricytochrome b5  (inside)
   Genes: TGME49_238950
   KEGG R02222

59. Hexanoyl-[acp] + NAD+ <=> trans-Hex-2-enoyl-[acp] + NADH + H+, EC 1.3.1.9
   Hexanoyl-[acp] + NAD+ <=> H+ + trans-Hex-2-enoyl-[acp] + NADH  (inside)
   Genes: ENR [TGME49_251930]
   KEGG R04955

60. Hexanoyl-[acp] + NADP+ <=> trans-Hex-2-enoyl-[acp] + NADPH + H+, EC 1.3.1.104, 1.3.1.10, 1.3.1.39, 2.3.1.86, 2.3.1.85
   Hexanoyl-[acp] + NADP+ <=> H+ + trans-Hex-2-enoyl-[acp] + NADPH  (inside)
   Genes: TGME49_234460
   KEGG R04956

61. (R)-3-Hydroxyhexanoyl-[acp] <=> trans-Hex-2-enoyl-[acp] + H2O, EC 4.2.1.59, 2.3.1.86, 2.3.1.85
   (R)-3-Hydroxyhexanoyl-[acp] <=> H2O + trans-Hex-2-enoyl-[acp]  (inside)
   Genes: TGME49_321570
   KEGG R04954

62. Decanoyl-CoA + FAD <=> trans-Dec-2-enoyl-CoA + FADH2, EC 1.3.8.7, 1.3.8.8, 1.3.3.6
   FAD + Decanoyl-CoA <=> FADH2 + trans-Dec-2-enoyl-CoA  (inside)
   Genes: TGME49_315480 or TGME49_247500
   KEGG R04754

63. Decanoyl-CoA + NADP+ <=> trans-Dec-2-enoyl-CoA + NADPH + H+, EC 1.3.1.38, 1.3.1.8
   NADP+ + Decanoyl-CoA <=> H+ + NADPH + trans-Dec-2-enoyl-CoA  (inside)
   Genes: TGME49_289240
   KEGG R04753

64. (S)-Hydroxydecanoyl-CoA <=> trans-Dec-2-enoyl-CoA + H2O, EC 4.2.1.74, 4.2.1.17
   (S)-Hydroxydecanoyl-CoA <=> H2O + trans-Dec-2-enoyl-CoA  (inside)
   Genes: TGME49_242390 or TGME49_317705
   KEGG R04744

65. (3R)-3-Hydroxytetradecanoyl-[acyl-carrier protein] <=> trans-Tetradec-2-enoyl-[acp] + H2O, EC 4.2.1.59, 2.3.1.86, 2.3.1.85
   (3R)-3-Hydroxytetradecanoyl-[acyl-carrier protein] <=> H2O + trans-Tetradec-2-enoyl-[acp]  (inside)
   Genes: TGME49_321570
   KEGG R04568

66. Tetradecanoyl-[acp] + NADP+ <=> trans-Tetradec-2-enoyl-[acp] + NADPH + H+, EC 1.3.1.104, 1.3.1.10, 1.3.1.39, 2.3.1.86, 2.3.1.85
   Tetradecanoyl-[acp] + NADP+ <=> H+ + trans-Tetradec-2-enoyl-[acp] + NADPH  (inside)
   Genes: TGME49_234460
   KEGG R04967

67. Tetradecanoyl-[acp] + NAD+ <=> trans-Tetradec-2-enoyl-[acp] + NADH + H+, EC 1.3.1.9
   Tetradecanoyl-[acp] + NAD+ <=> H+ + trans-Tetradec-2-enoyl-[acp] + NADH  (inside)
   Genes: ENR [TGME49_251930]
   KEGG R04966

68. (3R)-3-Hydroxyoctanoyl-[acyl-carrier protein] <=> trans-Oct-2-enoyl-[acp] + H2O, EC 4.2.1.59, 2.3.1.86, 2.3.1.85
   (3R)-3-Hydroxyoctanoyl-[acyl-carrier protein] <=> H2O + trans-Oct-2-enoyl-[acp]  (inside)
   Genes: TGME49_321570
   KEGG R04537

69. Octanoyl-[acp] + NADP+ <=> trans-Oct-2-enoyl-[acp] + NADPH + H+, EC 1.3.1.104, 1.3.1.10, 1.3.1.39, 2.3.1.86, 2.3.1.85
   NADP+ + Octanoyl-[acp] <=> H+ + NADPH + trans-Oct-2-enoyl-[acp]  (inside)
   Genes: TGME49_234460
   KEGG R04959

70. Octanoyl-[acp] + NAD+ <=> trans-Oct-2-enoyl-[acp] + NADH + H+, EC 1.3.1.9
   NAD+ + Octanoyl-[acp] <=> H+ + NADH + trans-Oct-2-enoyl-[acp]  (inside)
   Genes: ENR [TGME49_251930]
   KEGG R04958

71. Dodecanoyl-[acyl-carrier protein] + NAD+ <=> trans-Dodec-2-enoyl-[acp] + NADH + H+, EC 1.3.1.9
   NAD+ + Dodecanoyl-[acyl-carrier protein] <=> H+ + NADH + trans-Dodec-2-enoyl-[acp]  (inside)
   Genes: ENR [TGME49_251930]
   KEGG R04724

72. Dodecanoyl-[acyl-carrier protein] + NADP+ <=> trans-Dodec-2-enoyl-[acp] + NADPH + H+, EC 1.3.1.104, 1.3.1.10, 1.3.1.39, 2.3.1.86, 2.3.1.85
   NADP+ + Dodecanoyl-[acyl-carrier protein] <=> H+ + NADPH + trans-Dodec-2-enoyl-[acp]  (inside)
   Genes: TGME49_234460
   KEGG R04725

73. (R)-3-Hydroxydodecanoyl-[acp] <=> trans-Dodec-2-enoyl-[acp] + H2O, EC 4.2.1.59, 2.3.1.86, 2.3.1.85
   (R)-3-Hydroxydodecanoyl-[acp] <=> H2O + trans-Dodec-2-enoyl-[acp]  (inside)
   Genes: TGME49_321570
   KEGG R04965

74. (2E)-Octadecenoyl-[acp] + NADH + H+ <=> Octadecanoyl-[acyl-carrier protein] + NAD+, EC 1.3.1.9
   H+ + (2E)-Octadecenoyl-[acp] + NADH <=> Octadecanoyl-[acyl-carrier protein] + NAD+  (inside)
   Genes: ENR [TGME49_251930]
   KEGG R07765

75. (6Z,9Z,12Z,15Z,18Z)-Tetracosapentaenoyl-CoA + Oxygen <=> (2E,6Z,9Z,12Z,15Z,18Z)-Tetracosahexaenoyl-CoA + Hydrogen peroxide, EC 1.3.3.6
   Oxygen + (6Z,9Z,12Z,15Z,18Z)-Tetracosapentaenoyl-CoA <=> Hydrogen peroxide + (2E,6Z,9Z,12Z,15Z,18Z)-Tetracosahexaenoyl-CoA  (inside)
   Genes: TGME49_247500 or TGME49_315480
   KEGG R07950

76. Decanoyl-CoA + Acetyl-CoA <=> CoA + 3-Oxododecanoyl-CoA, EC 2.3.1.16
   Decanoyl-CoA + Acetyl-CoA <=> CoA + 3-Oxododecanoyl-CoA  (inside)
   Genes: TGME49_273740
   KEGG R04742

77. (S)-3-Hydroxybutanoyl-CoA <=> Crotonoyl-CoA + H2O, EC 4.2.1.17
   (S)-3-Hydroxybutanoyl-CoA <=> H2O + Crotonoyl-CoA  (inside)
   Genes: TGME49_317705 or TGME49_242390
   KEGG R03026

78. Butanoyl-CoA + FAD <=> FADH2 + Crotonoyl-CoA, EC 1.3.8.1, 1.3.8.7, 1.3.3.6
   Butanoyl-CoA + FAD <=> Crotonoyl-CoA + FADH2  (inside)
   Genes: TGME49_315480 or TGME49_247500
   KEGG R01175

79. 2 Acetyl-CoA <=> CoA + Acetoacetyl-CoA, EC 2.3.1.9, 2.3.1.16
   2 Acetyl-CoA <=> Acetoacetyl-CoA + CoA  (inside)
   Genes: TGME49_273740 or TGME49_301120
   KEGG R00238

80. Acetyl-CoA + Butanoyl-CoA <=> CoA + 3-Oxohexanoyl-CoA, EC 2.3.1.9, 2.3.1.16
   Butanoyl-CoA + Acetyl-CoA <=> 3-Oxohexanoyl-CoA + CoA  (inside)
   Genes: TGME49_273740
   KEGG R01177

Genes: ACC1, ACC2, TGME49_317705, TGME49_242390, TGME49_234460, TGME49_293590, TGME49_269120, TGME49_326200, TGME49_313050, TGME49_217740, TGME49_269400, TGME49_273740, TGME49_315480, TGME49_247500, TGME49_205350, TGME49_300160, TGME49_253880, TGME49_242380, TGME49_267730, TGME49_262490, TGME49_223510, ENR, TGME49_289240, TGME49_321570, TGME49_310080, TGME49_243800, TGME49_247760, TGME49_297220, TGME49_310150, TGME49_311290, TGME49_225990, TGME49_285240, TGME49_231890, TGME49_205430, TGME49_266270, TGME49_238950, TGME49_301120